AGORA2 Salmonella enterica subsp enterica serovar Hartford str 06 0676: Glycolysis/gluconeogenesis
Organism: Salmonella enterica subsp enterica serovar Hartford str 06 0676
38 reactions and 64 genes.

- Water + Salicin 6-phosphate → 2-(Hydroxymethyl)phenol + D-Glucose 6-phosphate in the cytosol. 6-phospho-beta-glucosidase (EC 3.2.1.86), encoded by B387_RS0110465 or WP_001230141.1 or WP_001270471.1 or WP_000078780.1.
- D-Glucose 6-phosphate ⇌ beta-D-glucose 6-phosphate in the cytosol. alpha-D-Glucose 6-phosphate ketol-isomerase (EC 5.3.1.9), encoded by WP_000790025.1 or B387_RS0102910.
- beta-D-glucose 6-phosphate ⇌ D-Fructose 6-phosphate in the cytosol. beta-D-Glucose 6-phosphate ketol-isomerase (EC 5.3.1.9), encoded by B387_RS0102910 or WP_000790025.1.
- ATP + D-Fructose 6-phosphate → ADP + D-Fructose 1,6-bisphosphate + proton in the cytosol. Phosphofructokinase (EC 2.7.1.11), encoded by 1212557.4.237_23.peg or 1212557.4.3622_22.peg.
- D-Fructose 1,6-bisphosphate ⇌ Dihydroxyacetone phosphate + Glyceraldehyde 3-phosphate in the cytosol. Fructose-Bisphosphate Aldolase (EC 4.1.2.13), encoded by 1212557.4.2131_5.peg or 1212557.4.2429_4.peg.
- Dihydroxyacetone phosphate ⇌ Glyceraldehyde 3-phosphate in the cytosol. Triose-Phosphate Isomerase (EC 5.3.1.1), encoded by 1212557.4.3602_45.peg.
- Glyceraldehyde 3-phosphate + Nicotinamide adenine dinucleotide + hydrogenphosphate ⇌ 3-Phospho-D-glyceroyl phosphate + proton + Nicotinamide adenine dinucleotide - reduced in the cytosol. Glyceraldehyde-3-Phosphate Dehydrogenase (EC 1.2.1.12, 1.2.1.59), no gene assigned.
- 3-Phospho-D-glyceroyl phosphate + Water → 3-Phospho-D-glycerate + proton + hydrogenphosphate in the cytosol. Acylphosphatase (EC 3.6.1.7), encoded by B387_RS0102545.
- 3-Phospho-D-glycerate + ATP ⇌ 3-Phospho-D-glyceroyl phosphate + ADP in the cytosol. Phosphoglycerate Kinase (EC 2.7.2.3), encoded by 1212557.4.2132_30.peg.
- 3-Phospho-D-glyceroyl phosphate ⇌ 2,3-bisphosphonato-D-glycerate(5-) + proton in the cytosol. Diphosphoglyceromutase (EC 5.4.2.4), encoded by B387_RS0111680 or B387_RS0111740.
- Glyceraldehyde 3-phosphate + Nicotinamide adenine dinucleotide phosphate + hydrogenphosphate ⇌ 3-Phospho-D-glyceroyl phosphate + proton + Nicotinamide adenine dinucleotide phosphate - reduced in the cytosol. D-Glyceraldehyde-3-phosphate:NADP+ oxidoreductase(phosphorylating) (EC 1.2.1.13, 1.2.1.59), encoded by 1212557.4.3113_12.peg.
- D-Glycerate 2-phosphate ⇌ 3-Phospho-D-glycerate in the cytosol. Phosphoglycerate Mutase (EC 5.4.2.1, 5.4.2.11, 5.4.2.12), encoded by 1212557.4.1994_33.peg or 1212557.4.2272_33.peg or 1212557.4.3180_33.peg.
- D-Fructose 1,6-bisphosphate + Water → D-Fructose 6-phosphate + hydrogenphosphate in the cytosol. Fructose-Bisphosphatase (EC 3.1.3.11), encoded by 1212557.4.3598_10.peg or 1212557.4.786_8.peg.
- D-Glucose 6-phosphate ⇌ D-Fructose 6-phosphate in the cytosol. Glucose-6-Phosphate Isomerase (EC 5.3.1.9), encoded by 1212557.4.582_27.peg.
- D-Glucose 1-phosphate ⇌ D-Glucose 6-phosphate in the cytosol. Phosphoglucomutase (EC 5.4.2.2, 5.4.2.5, 5.4.2.8), encoded by WP_000974383.1 or B387_RS0120180.
- Water + Salicin 6-phosphate → 2-(Hydroxymethyl)phenol + beta-D-glucose 6-phosphate in the cytosol. Salicin 6 phosphate glucohydrolase (EC 3.2.1.86), encoded by (B387_RS0110465 or WP_001230141.1 or WP_001270471.1 or WP_000078780.1) or (B387_RS0110465 or WP_001230141.1 or WP_000078780.1 or WP_001270471.1).
- Arbutin 6-phosphate + Water → D-Glucose 6-phosphate + Hydroquinone in the cytosol. Arbutin 6-phosphate glucohydrolase (EC 3.2.1.86), encoded by B387_RS0110465 or WP_001230141.1 or WP_001270471.1 or WP_000078780.1.
- Arbutin 6-phosphate + Water → beta-D-glucose 6-phosphate + Hydroquinone in the cytosol. Arbutin 6-phosphate glucohydrolase (EC 3.2.1.86), encoded by (B387_RS0110465 or WP_001230141.1 or WP_000078780.1 or WP_001270471.1) or (WP_001230141.1 or B387_RS0110465 or WP_001270471.1 or WP_000078780.1).
- Ethanol + Nicotinamide adenine dinucleotide ⇌ Acetaldehyde + proton + Nicotinamide adenine dinucleotide - reduced in the cytosol. alcohol dehydrogenase (ethanol) (EC 1.1.1.1, 1.1.1.71), encoded by (WP_000152562.1 or B387_RS0118770 or WP_000645183.1 or B387_RS0118220 or B387_RS0104210 or WP_000864924.1) or (WP_000864924.1 or B387_RS0104210 or B387_RS0118220 or B387_RS0118770 or WP_000645183.1 or WP_000152562.1).
- Acetaldehyde + Water + Nicotinamide adenine dinucleotide → Acetate + 2 proton + Nicotinamide adenine dinucleotide - reduced in the cytosol. Aldehyde Dehydrogenase (Acetaldehyde, NAD) (EC 1.2.1.3, 1.2.1.5), encoded by WP_001075643.1 or WP_001097671.1 or B387_RS0110860 or WP_000183988.1 or WP_000153505.1.
- Acetate + ATP + Coenzyme A → Acetyl-CoA + AMP + Diphosphate in the cytosol. Acetyl Coenzyme A Synthetase (EC 6.2.1.1), encoded by WP_000083877.1 or B387_RS0103195.
- S-Acetyldihydrolipoamide + Coenzyme A ⇌ Acetyl-CoA + dihydrolipoamide in the cytosol. pyruvate dehydrogenase (dihydrolipoamide) reversible (EC 2.3.1.12), encoded by B387_RS0112870.
- dihydrolipoamide + Nicotinamide adenine dinucleotide → proton + lipoamide + Nicotinamide adenine dinucleotide - reduced in the cytosol. pyruvate dehydrogenase (dihydrolipoamide dehydrogenase) (EC 1.8.1.4), encoded by B387_RS0121385 or WP_000972968.1.
- Acetaldehyde + Thiamine diphosphate ⇌ Hydroxy ethyl Thiamin diphosphate in the cytosol. Thiamin diphosphate carboxylase, encoded by B387_RS0106740 or B387_RS0106740.
- D-Glyceraldehyde + Water + Nicotinamide adenine dinucleotide → D-glycerate + 2 proton + Nicotinamide adenine dinucleotide - reduced in the cytosol. aldehyde dehydrogenase D glyceraldehyde NAD, encoded by WP_000153505.1 or WP_001097671.1 or WP_001075643.1 or WP_000183988.1 or B387_RS0110860.
- 6-Phospho-beta-D-glucosyl-(1,4)-D-glucose + Water → D-Glucose 6-phosphate + D-glucose in the cytosol. 6-phospho-beta-glucosidase (EC 3.2.1.86), encoded by (WP_001270471.1 or WP_000078780.1 or B387_RS0110465 or WP_001230141.1) or (WP_001270471.1 or WP_000078780.1 or WP_001230141.1 or B387_RS0110465).
- beta D-glucose ⇌ D-glucose in the cytosol. aldose 1-epimerase (glucose), reversible (EC 5.1.3.3), encoded by (WP_023234203.1 or B387_RS0109900) or B387_RS0109885.
- ATP + D-glucose → ADP + D-Glucose 6-phosphate + proton in the cytosol. Hexokinase (D-Glucose:ATP) (EC 2.7.1.1, 2.7.1.2), encoded by WP_000170376.1 or B387_RS0106730.
- D-Glycerate 2-phosphate ⇌ Water + Phosphoenolpyruvate in the cytosol. Enolase (EC 4.2.1.11), encoded by 1212557.4.2003_3.peg.
- ADP + proton + Phosphoenolpyruvate → ATP + Pyruvate in the cytosol. Pyruvate Kinase (EC 2.7.1.40), encoded by 1212557.4.187_36.peg or 1212557.4.3444_36.peg.
- L-lactate + Nicotinamide adenine dinucleotide ⇌ proton + Nicotinamide adenine dinucleotide - reduced + Pyruvate in the cytosol. L-Lactate Dehydrogenase (EC 1.1.1.27), encoded by B387_RS0116195 or B387_RS0116195.
- ATP + Water + Pyruvate → AMP + 2 proton + Phosphoenolpyruvate + hydrogenphosphate in the cytosol. phosphoenolpyruvate synthase (EC 2.7.9.2), encoded by WP_000069340.1 or B387_RS0101095.
- ATP + D-Fructose 1-phosphate → ADP + D-Fructose 1,6-bisphosphate + proton in the cytosol. fructose-1-phosphate kinase (EC 2.7.1.56), encoded by ((B387_RS0112320 or WP_001520582.1 or WP_000091249.1) and unknown gene) or (WP_001049364.1 or B387_RS0109895).
- D-Glucose 1-phosphate + Water → D-glucose + hydrogenphosphate in the cytosol. Glucose-1-phosphatase, irreversible, encoded by WP_000965695.1 or B387_RS0102365.
- ATP + D-Glucose 1-phosphate + proton → ADP alpha-D-glucoside(2-) + Diphosphate in the cytosol. glucose-1-phosphate adenylyltransferase (EC 2.7.7.27), encoded by unknown gene and (WP_000253995.1 or B387_RS0107930).
- ATP + beta D-glucose → ADP + beta-D-glucose 6-phosphate + proton in the cytosol. ATPD-glucose 6-phosphotransferase (EC 2.7.1.1), encoded by WP_000170376.1 or B387_RS0106730.
- 3-Phospho-D-erythronate ⇌ Water + Phosphoenol-4-deoxy-3-tetrulosonate in the cytosol. 3-Phospho-D-erythronate hydro-lyase, encoded by WP_001255561.1 or B387_RS0106160.
- ATP + D-Tagatose 6-phosphate → ADP + proton + D-Tagatose 1,6-biphosphate in the cytosol. Phosphofructokinase (EC 2.7.1.11), encoded by ((WP_001520582.1 or WP_000091249.1 or B387_RS0112320) and unknown gene) or B387_RS0117800 or (B387_RS0109895 or WP_001049364.1).